One subsystem of sf301 (PaulineGHG/aucomana), a genome-scale metabolic model of an organism or community that the file does not name: 4 reactions and 10 genes.

1. acetate kinase
   ATP + acetate <=> ADP + acetyl phosphate  (cytosol)
   Genes: (SF3155) or (SF2372) or (SF1859)

2. phosphotransacetylase
   phosphate + acetyl-CoA <=> acetyl phosphate + CoA  (cytosol)
   Genes: (SF2373) or (SF2586) or (SF2505)

3. alcohol dehydrogenase
   ethanol + NAD+ <=> acetaldehyde + NADH + H+  (cytosol)
   Genes: (SF3627) or (SF1747) or (SF1240) or (SF0514)

4. acetaldehyde:NAD+ oxidoreductase (CoA-acetylating)
   acetaldehyde + CoA + NAD+ <=> acetyl-CoA + NADH + H+  (cytosol)
   Genes: SF1240

Genes: SF1240, SF3155, SF2372, SF1859, SF3627, SF1747, SF0514, SF2373, SF2586, SF2505

Subsystem: acetylene degradation